L-lysine biosynthesis VI in an organism or community that the file does not name
Subsystem of output_pathwaytools_UTI89 (PaulineGHG/aucomana), a genome-scale metabolic model of an organism or community that the file does not name. It holds 6 reactions and 12 genes.

1. USG-1 protein
   NADP+ + L-aspartate 4-semialdehyde + phosphate <-> L-aspartyl-4-phosphate + NADPH + H+  (cytosol)
   Genes: (UTI89_C2604) or (UTI89_C3942)

2. aspartokinase I
   L-aspartate + ATP -> L-aspartyl-4-phosphate + ADP  (cytosol)
   Genes: (UTI89_C0002) or (UTI89_C2785) or (UTI89_C4525) or (UTI89_C4592)

3. diaminopimelate epimerase
   L,L-diaminopimelate <-> meso-diaminopimelate  (cytosol)
   Genes: UTI89_C4372

4. diaminopimelate decarboxylase
   meso-diaminopimelate + H+ -> L-lysine + CO2  (cytosol)
   Genes: UTI89_C3242

5. dihydrodipicolinate synthase
   pyruvate + L-aspartate 4-semialdehyde -> (2S,4S)-4-hydroxy-2,3,4,5-tetrahydrodipicolinate + H2O + H+  (cytosol)
   Genes: (UTI89_C0679) or (UTI89_C3975) or (UTI89_C2805)

6. dihydrodipicolinate reductase
   (2S,4S)-4-hydroxy-2,3,4,5-tetrahydrodipicolinate + NAD(P)H + H+ -> (S)-2,3,4,5-tetrahydrodipicolinate + NAD(P)+ + H2O  (cytosol)
   Genes: UTI89_C0034

Genes: UTI89_C2604, UTI89_C3942, UTI89_C0002, UTI89_C2785, UTI89_C4525, UTI89_C4592, UTI89_C3242, UTI89_C4372, UTI89_C0679, UTI89_C3975, UTI89_C2805, UTI89_C0034